Folate biosynthesis - Synechococcus elongatus UTEX 2973
KEGG pathway syu00790
Organism: Synechococcus elongatus UTEX 2973 (Prokaryotes > Bacteria > Cyanobacteriota > Synechococcus)
The steps and any description are KEGG's general ones. This genome's genes are matched to them by orthology.
Class: Metabolism > Metabolism of cofactors and vitamins

PreQ1 biosynthesis, GTP => 7-Aminomethyl-7-deazaguanine (module M00988, complete in this genome):
(1) GTP => Formamidopyrimidine nucleoside triphosphate. GTP + H2O <=> Formamidopyrimidine nucleoside triphosphate (R00428, EC 3.5.4.16). Catalysed by GTP cyclohydrolase IA: M744_09040.
(2) Formamidopyrimidine nucleoside triphosphate => 2,5-Diaminopyrimidine nucleoside triphosphate. Formamidopyrimidine nucleoside triphosphate + H2O <=> 2,5-Diaminopyrimidine nucleoside triphosphate + Formate (R05046, EC 3.5.4.16). Catalysed by GTP cyclohydrolase IA: M744_09040.
(3) 2,5-Diaminopyrimidine nucleoside triphosphate <=> 2,5-Diamino-6-(5'-triphosphoryl-3',4'-trihydroxy-2'-oxopentyl)-amino-4-oxopyrimidine (R05048, EC 3.5.4.16). Catalysed by GTP cyclohydrolase IA: M744_09040.
(4) 2,5-Diamino-6-(5'-triphosphoryl-3',4'-trihydroxy-2'-oxopentyl)-amino-4-oxopyrimidine => 7,8-Dihydroneopterin 3'-triphosphate. 7,8-Dihydroneopterin 3'-triphosphate + H2O <=> 2,5-Diamino-6-(5'-triphosphoryl-3',4'-trihydroxy-2'-oxopentyl)-amino-4-oxopyrimidine (R04639, EC 3.5.4.16). Catalysed by GTP cyclohydrolase IA: M744_09040.
(5) 7,8-Dihydroneopterin 3'-triphosphate => 6-Carboxy-5,6,7,8-tetrahydropterin. 7,8-Dihydroneopterin 3'-triphosphate + H2O <=> 6-Carboxy-5,6,7,8-tetrahydropterin + Acetaldehyde + Triphosphate (R09959, EC 4.1.2.50). Catalysed by 6-pyruvoyltetrahydropterin/6-carboxytetrahydropterin synthase: M744_10730, M744_06655.
(6) 6-Carboxy-5,6,7,8-tetrahydropterin => 7-Carboxy-7-carbaguanine. 6-Carboxy-5,6,7,8-tetrahydropterin <=> 7-Carboxy-7-carbaguanine + Ammonia (R10002, EC 4.3.99.3). Catalysed by 7-carboxy-7-deazaguanine synthase: M744_09960.
(7) 7-Carboxy-7-carbaguanine => 7-Cyano-7-carbaguanine. 2 ATP + Ammonia + 7-Carboxy-7-carbaguanine <=> 2 AMP + 2 Diphosphate + 7-Cyano-7-carbaguanine (R09978, EC 6.3.4.20). Catalysed by 7-cyano-7-deazaguanine synthase: M744_09955.
(8) 7-Cyano-7-carbaguanine => 7-Aminomethyl-7-carbaguanine. 7-Aminomethyl-7-carbaguanine + 2 NADP+ <=> 7-Cyano-7-carbaguanine + 2 NADPH + 2 H+ (R07605, EC 1.7.1.13). Catalysed by 7-cyano-7-deazaguanine reductase: M744_07240.

Tetrahydrofolate biosynthesis, GTP => THF (module M00126, partly present):
(1) GTP => Formamidopyrimidine nucleoside triphosphate. Reaction R00428 (M744_09040), as in step 1 of module M00988.
(2) Formamidopyrimidine nucleoside triphosphate => 2,5-Diaminopyrimidine nucleoside triphosphate. Reaction R05046 (M744_09040), as in step 2 of module M00988.
(3) 2,5-Diaminopyrimidine nucleoside triphosphate => 2,5-Diamino-6-(5'-triphosphoryl-3',4'-trihydroxy-2'-oxopentyl)-amino-4-oxopyrimidine. Reaction R05048 (M744_09040), as in step 3 of module M00988.
(4) 2,5-Diamino-6-(5'-triphosphoryl-3',4'-trihydroxy-2'-oxopentyl)-amino-4-oxopyrimidine => 7,8-Dihydroneopterin 3'-triphosphate. Reaction R04639 (M744_09040), as in step 4 of module M00988.
(5) 7,8-Dihydroneopterin 3'-triphosphate => Dihydroneopterin phosphate. Reaction R04638. No gene is listed for this step.
(6) Dihydroneopterin phosphate => 7,8-Dihydroneopterin. Reaction R04621. No gene is listed for this step.
(7) 7,8-Dihydroneopterin => 6-(Hydroxymethyl)-7,8-dihydropterin. 7,8-Dihydroneopterin <=> Glycolaldehyde + 6-(Hydroxymethyl)-7,8-dihydropterin (R03504, EC 4.1.2.25). Catalysed by 7,8-dihydroneopterin aldolase/epimerase/oxygenase: M744_02900.
(8) 6-(Hydroxymethyl)-7,8-dihydropterin => 6-Hydroxymethyl-7,8-dihydropterin diphosphate. ATP + 6-(Hydroxymethyl)-7,8-dihydropterin <=> AMP + 6-Hydroxymethyl-7,8-dihydropterin diphosphate (R03503, EC 2.7.6.3). Catalysed by 2-amino-4-hydroxy-6-hydroxymethyldihydropteridine diphosphokinase: M744_04955.
(9) From the product of step 7: 6-(Hydroxymethyl)-7,8-dihydropterin => Dihydropteroate. 6-(Hydroxymethyl)-7,8-dihydropterin + 4-Aminobenzoate <=> Dihydropteroate + H2O (R03066, EC 2.5.1.15). Catalysed by dihydropteroate synthase: M744_04785.
(10) From the product of step 8: 6-Hydroxymethyl-7,8-dihydropterin diphosphate => Dihydropteroate. 6-Hydroxymethyl-7,8-dihydropterin diphosphate + 4-Aminobenzoate <=> Diphosphate + Dihydropteroate (R03067, EC 2.5.1.15). Catalysed by dihydropteroate synthase: M744_04785.
(11) Dihydropteroate => Dihydrofolate. ATP + Dihydropteroate + L-Glutamate <=> ADP + Orthophosphate + Dihydrofolate (R02237, EC 6.3.2.12, 6.3.2.17). Catalysed by dihydrofolate synthase / folylpolyglutamate synthase: M744_11985.
(12) Dihydrofolate <=> Tetrahydrofolate. Reaction R00936 or R00939. No gene is listed for this step.

Further reactions:
  GTP => 2,5-Diamino-6-(5-phospho-D-ribosylamino)pyrimidin-4(3H)-one. GTP + 4 H2O <=> Formate + 2,5-Diamino-6-(5-phospho-D-ribosylamino)pyrimidin-4(3H)-one + 2 Orthophosphate (R00425, EC 3.5.4.25). Catalysed by 3,4-dihydroxy 2-butanone 4-phosphate synthase / GTP cyclohydrolase II: M744_09430.
  7,8-Dihydroneopterin 3'-triphosphate => 6-Pyruvoyltetrahydropterin. 7,8-Dihydroneopterin 3'-triphosphate <=> 6-Pyruvoyltetrahydropterin + Triphosphate (R04286, EC 4.2.3.12). Catalysed by 6-pyruvoyltetrahydropterin/6-carboxytetrahydropterin synthase: M744_10730, M744_06655.
  GTP => (8S)-3',8-Cyclo-7,8-dihydroguanosine 5'-triphosphate. GTP + S-Adenosyl-L-methionine + Reduced acceptor <=> (8S)-3',8-Cyclo-7,8-dihydroguanosine 5'-triphosphate + 5'-Deoxyadenosine + L-Methionine + Acceptor (R09394, EC 4.1.99.22). Catalysed by GTP 3',8-cyclase: moaA (M744_10215).
  Precursor Z => Molybdopterin. Precursor Z + 2 Thiocarboxy-[sulfur-carrier protein] <=> Molybdopterin + 2 Sulfur-carrier protein (R09395, EC 2.8.1.12). Catalysed by molybdopterin synthase catalytic subunit: M744_10210.
  Adenylated molybdopterin => Molybdoenzyme molybdenum cofactor. Adenylated molybdopterin + Molybdate <=> Molybdoenzyme molybdenum cofactor + AMP + H2O (R09735, EC 2.10.1.1). Catalysed by molybdopterin molybdotransferase: M744_10195.
  7,8-Dihydroneopterin => 7,8-Dihydroxanthopterin. 7,8-Dihydroneopterin + Oxygen <=> 7,8-Dihydroxanthopterin + Formate + Glycolaldehyde (R11037, EC 1.13.11.81). Catalysed by 7,8-dihydroneopterin aldolase/epimerase/oxygenase: M744_02900.
  7,8-Dihydroneopterin <=> 7,8-Dihydromonapterin (R11073, EC 5.1.99.8). Catalysed by 7,8-dihydroneopterin aldolase/epimerase/oxygenase: M744_02900.
  Tetrahydrofolate <=> THF-L-glutamate. ATP + Tetrahydrofolate + L-Glutamate <=> ADP + Orthophosphate + THF-L-glutamate (R00942, EC 6.3.2.17). Catalysed by dihydrofolate synthase / folylpolyglutamate synthase: M744_11985.
  4a-Hydroxytetrahydrobiopterin => Dihydrobiopterin. 4a-Hydroxytetrahydrobiopterin <=> Dihydrobiopterin + H2O (R04734, EC 4.2.1.96). Catalysed by 4a-hydroxytetrahydrobiopterin dehydratase: M744_08305.
  Molybdoenzyme molybdenum cofactor => Guanylyl molybdenum cofactor. Molybdoenzyme molybdenum cofactor + GTP <=> Guanylyl molybdenum cofactor + Diphosphate (R11581, EC 2.7.7.77). Catalysed by molybdenum cofactor guanylyltransferase: M744_10705.
  Chorismate => 4-Amino-4-deoxychorismate. Chorismate + L-Glutamine <=> 4-Amino-4-deoxychorismate + L-Glutamate (R01716, EC 2.6.1.85). Catalysed by para-aminobenzoate synthetase component I: M744_09950.
  THF-polyglutamate <=> THF-polyglutamate. ATP + THF-polyglutamate(n) + L-Glutamate <=> ADP + Orthophosphate + THF-polyglutamate(n+1) (R04241, EC 6.3.2.17). Catalysed by dihydrofolate synthase / folylpolyglutamate synthase: M744_11985.

Modules complete in this genome:
  PreQ1 biosynthesis, GTP => 7-Aminomethyl-7-deazaguanine (M00988)
